One subsystem of Recon3_3 (opencobra/COBRA.papers), a genome-scale metabolic model of Homo sapiens: 184 reactions and 124 genes (part 1 of 2).
The model file names no subsystems; reactions are grouped by the subsystem or pathway that their identifiers have in BiGG, VMH, KEGG or MetaCyc, so a group may be only a fragment of its pathway.

reaction | equation | compartment | EC | gene rule | PMID
Acetylcholinesterase | H2O + Acetylcholine → H+ + Acetate + Choline | extracellular space | 3.1.1.7 | ACHE or ACHE | 11283752, 1517212
Alkyl Glycerol Phosphate Reductase | H+ + NADPH + 1-Alkyldihydroxyacetone Phosphate → NADP+ + O-Alkylglycerone Phosphate | cytosol | - | - | -
Alkyl Glycerol Phosphate Acyltransferase | H+ + O-Alkylglycerone Phosphate + R Total 2 Position → H2O + 1-Alkyl 2-Acylglycerol 3-Phosphate | cytosol | - | - | -
Alkyl Glycerol Phosphate Hydrolase | H2O + 1-Alkyl 2-Acylglycerol 3-Phosphate → Orthophosphate + 1-Alkyl 2-Acylglycerol | cytosol | - | - | -
Alkyl Acylglycerol Phosphocholine Transferase | 1-Alkyl 2-Acylglycerol + Cytidine-5'-Diphosphatecholine → H2O + H+ + 1-Alkyl 2-Acylglycerol 3-Phosphocholine + Cytidine 5'-Monophosphate | cytosol | 3.5.1.25 | - | -
Phospholipase A2 | H2O + 1-Alkyl 2-Acylglycerol 3-Phosphocholine → H+ + R Total 2 Position + 1-Alkyl 2-Lysoglycerol 3-Phosphocholine | cytosol | 2.7.1.137 | - | -
Alkyl Glycerol Phosphocholine Acetyl Transferase | Acetyl Coenzyme A + 1-Alkyl 2-Lysoglycerol 3-Phosphocholine → CoA + 1-Alkyl 2-Acteylglycerol 3-Phosphocholine | cytosol | - | - | -
Platelet-Activating Factor Acetylhydrolase | H2O + 1-Alkyl 2-Acteylglycerol 3-Phosphocholine → H+ + Acetate + 1-Alkyl 2-Lysoglycerol 3-Phosphocholine | cytosol | 3.1.1.47 | (PAFAH2) or (PAFAH1B2 and PAFAH1B3) or (PAFAH1B2 and PAFAH1B3 and PAFAH1B1) | 7669037, 8028668, 8955149
Phosphatidylinositol Synthase (Homo Sapiens) | Cytidine-5'-Diphosphate-Diacylglycerol + Myo-Inositol ⇌ H+ + Cytidine 5'-Monophosphate + 1-Phosphatidyl-1D-Myo-Inositol | cytosol | 2.7.8.11 | CDIPT or CDIPT | 2425833
CDPglycerol Phosphoglycerohydrolase | H2O + Cytidine-5'-Diphosphate-Glycerol ⇌ 2 H+ + Cytidine 5'-Monophosphate + Glycerol 3-Phosphate | cytosol | 2.3.1.15 | - | -
Phosphatidyl-CMP: Glycerophosphate Phosphatidyltransferase | Cytidine-5'-Diphosphate-Diacylglycerol + Glycerol 3-Phosphate → H+ + Cytidine 5'-Monophosphate + Phosphatidyl Glycerol Phosphate | cytosol | 2.7.8.11 | PGS1 | 10799718
Phosphatidylglycerol Phosphate Phosphatase (Homo Sapiens) | H2O + Phosphatidyl Glycerol Phosphate → Orthophosphate + Phosphatidylglycerol | cytosol | 3.1.3.27 | PTPMT1 | 10799718
Cardiolipin Synthase (Homo Sapiens) | Cytidine-5'-Diphosphate-Diacylglycerol + Phosphatidylglycerol → H+ + Cytidine 5'-Monophosphate + Cardiolipin | cytosol | 2.3.1.21 | CRLS1 | 10799718
Glycerol-3-Phosphate Dehydrogenase (NAD) | NAD+ + Glycerol 3-Phosphate ⇌ H+ + NADH + Dihydroxyacetone Phosphate | cytosol | 1.1.1.94 | GPD1 | 11385633, 7772607
Sn-Glycerol-3-Phosphate: (Acceptor) 2-Oxidoreductase | Dihydroxyacetone Phosphate + FADH2 → FAD + Glycerol 3-Phosphate | cytosol | 1.1.5.3 | GPD2 | -
Phosphatidylinositol 4-Kinase | ATP + 1-Phosphatidyl-1D-Myo-Inositol → H+ + ADP + 1-Phosphatidyl-1D-Myo-Inositol 4-Phosphate | cytosol | 2.7.1.67 | PI4KB or PI4K2A or PI4KA | 12324459, 164238, 8662589
Phosphatidylinositol 4-Phosphate 5-Kinase | ATP + 1-Phosphatidyl-1D-Myo-Inositol 4-Phosphate → H+ + ADP + Phosphatidylinositol 4,5-Bisphosphate | cytosol | 2.7.1.68 | PIKFYVE or PIP4K2B or PIKFYVE or PIP4K2C or PIP5K1A or PIP5K1C or PIP5K1B or PIP4K2B or PIP4K2A or PIKFYVE | 164238, 7852364, 8841185, 8955136
Formation of 1-Palmitoylglycerophosphoinositol by Phospholipase A2 | H2O + 1-Phosphatidyl-1D-Myo-Inositol → H+ + R Total 2 Position + 1-Palmitoylglycerophosphoinositol | cytosol | 3.1.1.4 | PLA2G6 or PLA2G2A or PLA2G6 or PLA2G3 or PLA2G4A or PLA2G12A or PLA2G5 or PLA2G2F or PLA2G4B or PLA2G4E | 1464738
Formation of 1-Arachidonoylglycerophosphoinositol by Phospholipase A2 | H2O + 1-Phosphatidyl-1D-Myo-Inositol → H+ + R Total 2 Position + 1-Arachidonoylglycerophosphoinositol | cytosol | 3.1.1.4 | PLA2G6 or PLA2G2A or PLA2G6 or PLA2G3 or PLA2G4A or PLA2G12A or PLA2G5 or PLA2G2F or PLA2G4B or PLA2G4E | 1464738
Formation of Myelin Sheath | 1-Phosphatidyl-1D-Myo-Inositol + Phosphatidylcholine + Phosphatidylethanolamine + Cholesterol + Phosphatidylserine + Sulfatide Galactocerebroside + Sphingomyelin → Myelin Sheath | cytosol | - | - | -
Alkyl Acylglycerol Phosphoethanolamine Transferase | H+ + 1-Alkyl 2-Acylglycerol + Cytidine-5'-Diphosphate-Ethanolamine → H2O + Cytidine 5'-Monophosphate + 1-Alkyl 2-Acylglycerol 3-Phosphoethanolamine | cytosol | - | - | -
Alkyl Acyl Glycerophosphoethanolamine Desaturase | Oxygen + H+ + NADPH + 1-Alkyl 2-Acylglycerol 3-Phosphoethanolamine → 2 H2O + NADP+ + 1-Alkenyl 2-Acylglycerol 3-Phosphoethanolamine Plasmalogen | cytosol | - | - | -
Alkylglycerone Phosphate Synthase | Acyl-Dihydroxyacetone Phosphate + Hydroxy Alkyl Chain → H+ + 1-Alkyldihydroxyacetone Phosphate + R Total | peroxisome | 2.5.1.26 | AGPS | -
Choline O-Acetyltransferase | Acetyl Coenzyme A + Choline ⇌ Acetylcholine + CoA | nucleus | 2.3.1.6 | CHAT or CHAT or CHAT or CHAT | 10861222
Choline-Phosphate Cytidylyltransferase | H+ + Cytidine-5'-Triphosphate + N-Trimethyl-2-Aminoethylphosphonate → Diphosphate + Cytidine-5'-Monophosphate-N-Trimethyl-2-Aminoethylphosphonate | cytosol | 2.7.7.15 | PCYT1B or PCYT1A | -
Diacylglycerol Phosphate Kinase (Homo Sapiens) | ATP + Diglyceride ⇌ H+ + ADP + Phosphatidate | nucleus | 2.7.1.107 | DGKZ or DGKI | -
Ethanolamine-Phosphate Cytidylyltransferase | H+ + Cytidine-5'-Triphosphate + (2-Aminoethyl)Phosphonate → Diphosphate + Cytidine-5'-Monophosphate-2-Aminoethylphosphonate | cytosol | 2.7.7.14 | PCYT2 | -
Glycerol Kinase | ATP + Glycerol → H+ + ADP + Glycerol 3-Phosphate | mitochondrion | 2.7.1.30 | GK or GK2 or GK or GK3 | 7987308
CDP-Diacylglycerol-Glycerol-3-Phosphate 3-Phosphatidyltransferase | Cytidine-5'-Diphosphate-Diacylglycerol + Glycerol 3-Phosphate → H+ + Cytidine 5'-Monophosphate + Phosphatidyl Glycerol Phosphate | mitochondrion | 2.7.8.5 | PGS1 | 10799718, 12531542, 566612
Transport of Phosphatidyl Glycerol Phosphate, Mitochondrial | H2O + Phosphatidyl Glycerol Phosphate → Orthophosphate + Phosphatidylglycerol | mitochondrion | 3.2.1.18 | - | 22041191
CDP-Diacylglycerol:Phosphatidylglycerol 3-Phosphatidyltransferase | Cytidine-5'-Diphosphate-Diacylglycerol + Phosphatidylglycerol → H+ + Cytidine 5'-Monophosphate + Cardiolipin | mitochondrion | 2.7.8.- | CRLS1 | 10799718, 12531542, 1550861, 566612, 7833797
Platelet-Activating Factor Acetylhydrolase | H2O + 1-Alkyl 2-Acteylglycerol 3-Phosphocholine → H+ + Acetate + 1-Alkyl 2-Lysoglycerol 3-Phosphocholine | extracellular space | 3.1.1.47 | PLA2G7 | 8675689
Choline Phosphatase | H2O + Phosphatidylcholine → H+ + Choline + Phosphatidate | Golgi apparatus | 3.1.4.4 | PLD1 | 11481335, 8530346
Phospholipase D | H2O + Phosphatidylserine ⇌ H+ + Phosphatidate + L-Serine | Golgi apparatus | 3.1.4.4 | PLD1 | 11182251
Phosphatidylethanolamine N-Methyltransferase | 3 S-Adenosyl-L-Methionine + Phosphatidylethanolamine → 3 S-Adenosyl-L-Homocysteine + 3 H+ + Phosphatidylcholine | endoplasmic reticulum | 2.1.1.17 | PEMT or PEMT or PEMT | 9989271
Choline Phosphatase | H2O + Phosphatidylcholine → H+ + Choline + Phosphatidate | endoplasmic reticulum | 3.1.4.4 | PLD1 | 11481335, 8530346
Phospholipase D | H2O + Phosphatidylserine ⇌ H+ + Phosphatidate + L-Serine | endoplasmic reticulum | 3.1.4.4 | PLD1 | 11182251
Phosphatidylserine Decarboxylase | H+ + Phosphatidylserine → CO2 + Phosphatidylethanolamine | mitochondrion | 4.1.1.65 | PISD | 15052331, 9370338
Phosphatidylethanolamine N-Methyltransferase | 3 S-Adenosyl-L-Methionine + Phosphatidylethanolamine → 3 H+ + 3 S-Adenosyl-L-Homocysteine + Phosphatidylcholine | mitochondrion | 2.1.1.17 | PEMT or PEMT or PEMT | 9989271
Choline Phosphatase | H2O + Phosphatidylcholine → H+ + Phosphatidate + Choline | mitochondrion | 3.1.4.4 | PLD1 | 11481335, 8530346
Phosphatidate Cytidylyltransferase | H+ + Phosphatidate + Cytidine-5'-Triphosphate → Diphosphate + Cytidine-5'-Diphosphate-Diacylglycerol | mitochondrion | 2.7.7.41 | CDS1 or CDS2 | -
Phosphatidylethanolamine N-Methyltransferase | S-Adenosyl-L-Methionine + Phosphatidyl-N-Methylethanolamine → 2 H+ + S-Adenosyl-L-Homocysteine + Phosphatidyl-N-Dimethylethanolamine | cytosol | 2.1.1.17 | - | 12431977
Phosphatidylethanolamine N-Methyltransferase | S-Adenosyl-L-Methionine + Phosphatidyl-N-Dimethylethanolamine → S-Adenosyl-L-Homocysteine + Phosphatidylcholine | cytosol | 2.1.1.17 | - | 12431977
S-Adenosyl-L-Methionine:Ethanolamine-Phosphate N-Methyltransferase | S-Adenosyl-L-Methionine + Ethanolamine Phosphate ⇌ H+ + S-Adenosyl-L-Homocysteine + N-Methylethanolaminium Phosphate | cytosol | 2.1.1.103 | - | 2403362
Choline Phosphatase | H2O + Phosphatidylcholine → H+ + Phosphatidate + Choline | cytosol | 3.1.4.4 | PLD2 or PLD1 | 9395408, 9582313
Choline O-Acetyltransferase | Acetyl Coenzyme A + Choline ⇌ CoA + Acetylcholine | cytosol | 2.3.1.6 | CHAT or CHAT or CHAT or CHAT | 10861222
Acetylcholinesterase | H2O + Acetylcholine → H+ + Acetate + Choline | cytosol | 3.1.1.7, 3.1.1.8 | ACHE or BCHE | -
Choline Kinase | ATP + Choline → H+ + ADP + Choline Phosphate | cytosol | 2.7.1.32 | CHKB or CHKA or CHKB or CHKA | -
Choline Phosphate Phosphatase | H2O + Choline Phosphate → Orthophosphate + Choline | cytosol | 3.1.3.75 | PHOSPHO1 | 15175005
Phosphatidylserine Synthase Homo Sapiens | L-Serine + Phosphatidylcholine ⇌ Choline + Phosphatidylserine | cytosol | 2.7.8.8 | PTDSS1 | -
Phosphatidylserine Synthase Homo Sapiens | L-Serine + Phosphatidylethanolamine ⇌ Ethanolamine + Phosphatidylserine | cytosol | 2.7.8.8 | PTDSS2 | -
Ethanolamine Kinase | ATP + Ethanolamine → H+ + ADP + Ethanolamine Phosphate | cytosol | 2.7.1.82 | CHKA or ETNK1 or CHKA or ETNK2 or CHKB | -
Ethanolamine Phosphate Phosphatase | H2O + Ethanolamine Phosphate → Orthophosphate + Ethanolamine | cytosol | 3.1.3.75 | PHOSPHO1 | 15175005
Ethanolamine Ammonia-Lyase (Acetaldehyde-Forming) | Ethanolamine → Ammonium + Acetaldehyde | cytosol | 4.3.1.7 | - | -
Phosphoethanolamine Cytidyltransferase | H+ + Cytidine-5'-Triphosphate + Ethanolamine Phosphate → Diphosphate + Cytidine-5'-Diphosphate-Ethanolamine | cytosol | 2.7.7.14 | PCYT2 | -
Ethanolamine Phosphotransferase | Cytidine-5'-Diphosphate-Ethanolamine + Diglyceride → H+ + Cytidine 5'-Monophosphate + Phosphatidylethanolamine | cytosol | 2.7.8.1 | CEPT1 | -
Formation of 1-Oleoylglycerophosphoethanolamine (Delta 9) by Phospholipase A2 | H2O + Phosphatidylethanolamine → H+ + R Total 2 Position + 1-Oleoylglycerophosphoethanolamine (Delta 9) | cytosol | 3.1.1.4 | PLA2G6 or PLA2G2A or PLA2G6 or PLA2G3 or PLA2G4A or PLA2G12A or PLA2G5 or PLA2G2F or PLA2G4B or PLA2G4E | 8171289
Formation of 1-Palmitoylglycerophosphoethanolamine by Phospholipase A2 | H2O + Phosphatidylethanolamine → H+ + R Total 2 Position + 1-Palmitoylglycerophosphoethanolamine | cytosol | 3.1.1.4 | PLA2G6 or PLA2G2A or PLA2G6 or PLA2G3 or PLA2G4A or PLA2G12A or PLA2G5 or PLA2G2F or PLA2G4B or PLA2G4E | 19570538, 18220755
Formation of 2-Linoleoylglycerophosphoethanolamine by Phospholipase A2 | H2O + Phosphatidylethanolamine → H+ + R Total 2 Position + 2-Linoleoylglycerophosphoethanolamine | cytosol | 3.1.1.4 | PLA2G6 or PLA2G2A or PLA2G6 or PLA2G3 or PLA2G4A or PLA2G12A or PLA2G5 or PLA2G2F or PLA2G4B or PLA2G4E | 8171289
Formation of 1-Arachidonoyl-Sn-Glycero-3-Phosphoethanolamine by Phospholipase A2 | H2O + Phosphatidylethanolamine → H+ + R Total 2 Position + 1-Arachidonoyl-Sn-Glycero-3-Phosphoethanolamine | cytosol | 3.1.1.4 | PLA2G6 or PLA2G2A or PLA2G6 or PLA2G3 or PLA2G4A or PLA2G12A or PLA2G5 or PLA2G2F or PLA2G4B or PLA2G4E | 8171289
Formation of 1-Eicosatrienoylglycerophosphoethanolamine (Delta 11, 14, 17), Lpe (20:3) by Phospholipase A2 | H2O + Phosphatidylethanolamine → H+ + R Total 2 Position + 1-Eicosatrienoylglycerophosphoethanolamine (Delta 11, 14, 17), Lpe (20:3) | cytosol | 3.1.1.4 | PLA2G6 or PLA2G2A or PLA2G6 or PLA2G3 or PLA2G4A or PLA2G12A or PLA2G5 or PLA2G2F or PLA2G4B or PLA2G4E | 8171289
Formation of 1-Docosahexenoylglyceroethanolamine (Delta 4, 7, 10, 13, 16, 19), Lpe (22:6) by Phospholipase A2 | H2O + Phosphatidylethanolamine → H+ + R Total 2 Position + 1-Docosahexenoylglyceroethanolamine (Delta 4, 7, 10, 13, 16, 19), Lpe (22:6) | cytosol | 3.1.1.4 | PLA2G6 or PLA2G2A or PLA2G6 or PLA2G3 or PLA2G4A or PLA2G12A or PLA2G5 or PLA2G2F or PLA2G4B or PLA2G4E | 8171289
Formation of 1-Docosatetraenoyglycerophosphoethanolamine (22:4, Delta 7, 10, 13, 16) by Phospholipase A2 | H2O + Phosphatidylethanolamine → H+ + R Total 2 Position + 1-Docosatetraenoyglycerophosphoethanolamine (22:4, Delta 7, 10, 13, 16) | cytosol | 3.1.1.4 | PLA2G6 or PLA2G2A or PLA2G6 or PLA2G3 or PLA2G4A or PLA2G12A or PLA2G5 or PLA2G2F or PLA2G4B or PLA2G4E | 8171289
Formation of 1-Dihomo-Linolenoylglycerophosphoethanolamine (20:3, Delta 8, 11, 14) by Phospholipase A2 | H2O + Phosphatidylethanolamine → H+ + R Total 2 Position + 1-Dihomo-Linolenoylglycerophosphoethanolamine (20:3, Delta 8, 11, 14) | cytosol | 3.1.1.4 | PLA2G6 or PLA2G2A or PLA2G6 or PLA2G3 or PLA2G4A or PLA2G12A or PLA2G5 or PLA2G2F or PLA2G4B or PLA2G4E | 8171289
Formation of 1-Didecanoylglycerophosphoethanolamine (C12:0 Pe) by Phospholipase A2 | H2O + Phosphatidylethanolamine → H+ + R Total 2 Position + 1-Didecanoylglycerophosphoethanolamine (C12:0 Pe) | cytosol | 3.1.1.4 | PLA2G6 or PLA2G2A or PLA2G6 or PLA2G3 or PLA2G4A or PLA2G12A or PLA2G5 or PLA2G2F or PLA2G4B or PLA2G4E | 8171289
Formation of 1-Myristoylglycerophosphoethanolamine (C14:0 Pe) by Phospholipase A2 | H2O + Phosphatidylethanolamine → H+ + R Total 2 Position + 1-Myristoylglycerophosphoethanolamine (C14:0 Pe) | cytosol | 3.1.1.4 | PLA2G6 or PLA2G2A or PLA2G6 or PLA2G3 or PLA2G4A or PLA2G12A or PLA2G5 or PLA2G2F or PLA2G4B or PLA2G4E | 8171289
Formation of 1-Hexadecenoylglycerophosphoethanolamine (C16:1 Pe, Delta 9) by Phospholipase A2 | H2O + Phosphatidylethanolamine → H+ + R Total 2 Position + 1-Hexadecenoylglycerophosphoethanolamine (C16:1 Pe, Delta 9) | cytosol | 3.1.1.4 | PLA2G6 or PLA2G2A or PLA2G6 or PLA2G3 or PLA2G4A or PLA2G12A or PLA2G5 or PLA2G2F or PLA2G4B or PLA2G4E | 8171289
Formation of 1-Tridecanoylglycerophosphoethanolamine (C13:0 Pe) by Phospholipase A2 | H2O + Phosphatidylethanolamine → H+ + R Total 2 Position + 1-Tridecanoylglycerophosphoethanolamine (C13:0 Pe) | cytosol | 3.1.1.4 | PLA2G6 or PLA2G2A or PLA2G6 or PLA2G3 or PLA2G4A or PLA2G12A or PLA2G5 or PLA2G2F or PLA2G4B or PLA2G4E | 8171289
Formation of 1-Pentadecanoylglycerophosphoethanolamine (C15:0 Pe) by Phospholipase A2 | H2O + Phosphatidylethanolamine → H+ + R Total 2 Position + 1-Pentadecanoylglycerophosphoethanolamine (C15:0 Pe) | cytosol | 3.1.1.4 | PLA2G6 or PLA2G2A or PLA2G6 or PLA2G3 or PLA2G4A or PLA2G12A or PLA2G5 or PLA2G2F or PLA2G4B or PLA2G4E | 8171289
Formation of 1-Heptadecanoylglycerophosphoethanolamine (C17:0 Pe) by Phospholipase A2 | H2O + Phosphatidylethanolamine → H+ + R Total 2 Position + 1-Heptadecanoylglycerophosphoethanolamine (C17:0 Pe) | cytosol | 3.1.1.4 | PLA2G6 or PLA2G2A or PLA2G6 or PLA2G3 or PLA2G4A or PLA2G12A or PLA2G5 or PLA2G2F or PLA2G4B or PLA2G4E | 8171289
Formation of 1-Linoleoylglycerophosphoethanolamine (Delta 9, 12) by Phospholipase A2 | H2O + Phosphatidylethanolamine → H+ + R Total 2 Position + 1-Linoleoylglycerophosphoethanolamine (Delta 9,12) | cytosol | 3.1.1.4 | PLA2G6 or PLA2G2A or PLA2G6 or PLA2G3 or PLA2G4A or PLA2G12A or PLA2G5 or PLA2G2F or PLA2G4B or PLA2G4E | 8171289
Phospholipase D | H2O + Phosphatidylethanolamine → H+ + Ethanolamine + Phosphatidate-Ld-Pe-Pool | cytosol | 3.1.4.4 | PLD1 or PLD3 or PLD2 or PLD4 | 1869526
Phosphatidate Phosphatase | H2O + Phosphatidate-Ld-Pe-Pool → Orthophosphate + 1,2-Diacylglycerol-Ld-Pe-Pool | cytosol | 3.1.3.4 | PLPP1 or LPIN2 or PLPPR2 or PLPPR4 or PLPPR3 or LPIN3 or LPIN1 or PLPP2 or PLPP5 or PLPP3 or PLPP4 | 8403799, 9370313
Ethanolaminephosphotransferase | Cytidine-5'-Diphosphate-Ethanolamine + 1,2-Diacylglycerol-Ld-Pe-Pool → H+ + Cytidine 5'-Monophosphate + Phosphatidylethanolamine | cytosol | 2.7.8.1 | CEPT1 or SELENOI | 17132865
S-Adenosyl-L-Methionine:Phosphatidylethanolamine N-Methyltransferase | S-Adenosyl-L-Methionine + Phosphatidylethanolamine → 2 H+ + S-Adenosyl-L-Homocysteine + Pe-Nme-Ld-Pool | cytosol | 2.1.1.17 | PEMT | -
S-Adenosyl-L-Methionine:Phosphatidyl-N-Methylethanolamine N-Methyltransferase | S-Adenosyl-L-Methionine + Pe-Nme-Ld-Pool → H+ + S-Adenosyl-L-Homocysteine + Phosphatidyl-N-Dimethylethanolamine | cytosol | 2.1.1.17 | PEMT | 12431977
S-Adenosyl-L-Methionine:Phosphatidyl-N-Dimethylethanolamine N-Methyltransferase | S-Adenosyl-L-Methionine + Phosphatidyl-N-Dimethylethanolamine → S-Adenosyl-L-Homocysteine + Phosphatidylcholine | cytosol | 2.1.1.17 | PEMT | 12431977
Phospholipase A2 | H2O + Phosphatidylcholine → H+ + R Total 2 Position + 1-Acyl-Sn-Glycero-3-Phosphocholine | cytosol | 3.1.1.4 | PLA2G6 or PLA2G2A or PLA2G6 or PLA2G3 or PLA2G4A or PLA2G12A or PLA2G5 or PLA2G2F or PLA2G4B or PLA2G4E | 9272153, 9417066
Lysophospholipase | H2O + 1-Acyl-Sn-Glycero-3-Phosphocholine → H+ + R Total + Glycerophosphocholine | cytosol | - | PLA2G4A or CLC or LGALS13 | 9430701
Glycerophosphocholine Phosphodiesterase | H2O + Glycerophosphocholine → H+ + Choline + Glycerol 2-Phosphate | cytosol | 3.1.4.2 | GPCPD1 | 182119, 3829393
Glycerophosphodiester Phosphodiesterase (Glycerophosphocholine) | H2O + Glycerophosphocholine → H+ + Choline + Glycerol 3-Phosphate | cytosol | 3.1.4.46 | - | -
Sn-Glycero-3-Phosphocholine Cholinephosphohydrolase | H2O + Glycerophosphocholine → H+ + Choline Phosphate + Glycerol | cytosol | 3.1.4.38 | ENPP6 | -
Choline Phosphate Cytididyltransferase | H+ + Cytidine-5'-Triphosphate + Choline Phosphate → Diphosphate + Cytidine-5'-Diphosphatecholine | cytosol | 2.7.7.15 | PCYT1A or PCYT1B | -
Choline Phosphotransferase | Cytidine-5'-Diphosphatecholine + Diglyceride → H+ + Cytidine 5'-Monophosphate + Phosphatidylcholine | cytosol | 2.7.8.11 | CEPT1 or CHPT1 | -
Sphingomyelin Synthase, Formation of Sm (D18:1/14:0) | Phosphatidylcholine + N-Acylsphingosine → Diglyceride + Sm (D18:1/14:0), Sphingomyelin | cytosol | 2.7.8.27 | SGMS1 or SGMS2 | -
Diacylglycerol Phosphate Kinase (Homo Sapiens) | ATP + Diglyceride ⇌ H+ + ADP + Phosphatidate | cytosol | 2.7.1.107 | DGKI or DGKB or DGKZ or DGKH or DGKG or DGKB or DGKZ or DGKD or DGKA or DGKH or DGKE or DGKZ or DGKB or DGKD or DGKQ | -
Phosphatidate Cytidylyltransferase | H+ + Phosphatidate + Cytidine-5'-Triphosphate → Diphosphate + Cytidine-5'-Diphosphate-Diacylglycerol | cytosol | 2.7.7.41 | CDS1 or CDS2 | -
Phospholipase D | H2O + Phosphatidylserine ⇌ H+ + Phosphatidate + L-Serine | cytosol | 3.1.4.4 | PLD2 | 11182251
Sphingomyelin Synthase, Formation of Sm (D18:1/21:0) | Phosphatidylcholine + N-Acylsphingosine → Diglyceride + Sm (D18:1/21:0), Sphingomyelin | cytosol | 2.7.8.27 | SGMS1 or SGMS2 | -
Sphingomyelin Synthase, Formation of Sm (D18:1/22:1) | Phosphatidylcholine + N-Acylsphingosine → Diglyceride + Sm (D18:1/22:1), Sphingomyelin | cytosol | 2.7.8.27 | SGMS1 or SGMS2 | -
Sphingomyelin Synthase, Formation of Sm (D18:1/22:0) | Phosphatidylcholine + N-Acylsphingosine → Diglyceride + Sm (D18:1/22:0), Sphingomyelin | cytosol | 2.7.8.27 | SGMS1 or SGMS2 | -
Sphingomyelin Synthase, Formation of Sm (D18:1/23:0) | Phosphatidylcholine + N-Acylsphingosine → Diglyceride + Sm (D18:1/23:0), Sphingomyelin | cytosol | 2.7.8.27 | SGMS1 or SGMS2 | -
Sphingomyelin Synthase, Formation of Sm (D18:0/24:1) | Phosphatidylcholine + N-Acylsphingosine → Diglyceride + Sm (D18:0/24:1), Sphingomyelin | cytosol | 2.7.8.27 | SGMS1 or SGMS2 | -
Sphingomyelin Synthase, Formation of Sm (D18:0/24:0) | Phosphatidylcholine + N-Acylsphingosine → Diglyceride + Sm (D18:0/24:0), Sphingomyelin | cytosol | 2.7.8.27 | SGMS1 or SGMS2 | -
Sphingomyelin Synthase, Formation of Sm (D18:0/24:0) | Phosphatidylcholine + N-Acylsphingosine → Diglyceride + Sm (D18:0/25:0), Sphingomyelin | cytosol | 2.7.8.27 | SGMS1 or SGMS2 | -
Sphingomyelin Synthase, Formation of Sm (D18:1/15:0) | Phosphatidylcholine + N-Acylsphingosine → Diglyceride + Sm (D18:1/15:0), Sphingomyelin | cytosol | 2.7.8.27 | SGMS1 or SGMS2 | -
Sphingomyelin Synthase, Formation of Sm (D18:1/16:1) | Phosphatidylcholine + N-Acylsphingosine → Diglyceride + Sm (D18:1/16:1), Sphingomyelin | cytosol | 2.7.8.27 | SGMS1 or SGMS2 | -
Sphingomyelin Synthase, Formation of Sm (D18:1/16:0) | Phosphatidylcholine + N-Acylsphingosine → Diglyceride + Sm (D18:1/16:0), Sphingomyelin | cytosol | 2.7.8.27 | SGMS1 or SGMS2 | -
Sphingomyelin Synthase, Formation of Sm (D18:1/17:0) | Phosphatidylcholine + N-Acylsphingosine → Diglyceride + Sm (D18:1/17:0), Sphingomyelin | cytosol | 2.7.8.27 | SGMS1 or SGMS2 | -
Sphingomyelin Synthase, Formation of Sm (D18:1/18:0) | Phosphatidylcholine + N-Acylsphingosine → Diglyceride + Sm (D18:1/18:0), Sphingomyelin | cytosol | 2.7.8.27 | SGMS1 or SGMS2 | -
Sphingomyelin Synthase, Formation of Sm (D18:1/18:1) | Phosphatidylcholine + N-Acylsphingosine → Diglyceride + Sm (D18:1/18:1), Sphingomyelin | cytosol | 2.7.8.27 | SGMS1 or SGMS2 | -
Sphingomyelin Synthase, Formation of Sm (D18:1/20:1) | Phosphatidylcholine + N-Acylsphingosine → Diglyceride + Sm (D18:1/20:1), Sphingomyelin | cytosol | 2.7.8.27 | SGMS1 or SGMS2 | -

Subsystem: Glycerophospholipid metabolism